glycerol-3-phosphate to cytochrome bo oxidase electron transfer in Phycisphaera mikurensis
Subsystem of Phycisphaera-mikurensis (paromita98/RECONSTRUCTION-OF-GENOME-SCALE-METABOLIC-MODEL), a genome-scale metabolic model of Phycisphaera mikurensis. It holds 7 reactions.

reaction | equation | compartment | EC | gene rule | PMID
rxn05739_c0: glycerol-3-phosphate dehydrogenase (menaquinone 7) | Glycerol-3-phosphate + Menaquinone 7 => Glycerone-phosphate + mql7 | cytosol | 1.1.5.3 | - | -
rxn08556_c0: sn-glycerol 3-phosphate:ubiquinone-8 oxidoreductase | Glycerol-3-phosphate + Ubiquinone-8 => Glycerone-phosphate + Ubiquinol-8 | cytosol | 1.1.5.3 | - | -
rxn08557_c0: glycerol-3-phosphate dehydrogenase (menaquinone-8) | Glycerol-3-phosphate + Menaquinone 8 => Glycerone-phosphate + Menaquinol 8 | cytosol | 1.1.5.3 | - | -
rxn08558_c0: anaerobic glycerol-3-phosphate dehydrogenase | Glycerol-3-phosphate + 2-Demethylmenaquinone 8 => Glycerone-phosphate + 2-Demethylmenaquinol 8 | cytosol | 1.1.5.3 | - | -
rxn13709_c0: glycerol-3-phosphate dehydrogenase (methylmenaquinone 7) | Glycerol-3-phosphate + methylmenaquinone 7 => Glycerone-phosphate + methymenaquinol 7 | cytosol | 1.1.5.3 | - | -
rxn14017_c0: sn-glycerol 3-phosphate:ubiquinone oxidoreductase | Glycerol-3-phosphate + Q => Glycerone-phosphate + QH2 | cytosol | 1.1.5.3 | - | -
rxn14229_c0: sn-glycerol 3-phosphate:quinone oxidoreductase | Glycerol-3-phosphate + Chinone => Glycerone-phosphate + Quinol | cytosol | 1.1.5.3 | - | -